KBase model GCF_001787335.1: Glyoxylate and dicarboxylate metabolism
Organism: Kozakia baliensis
9 reactions and 16 genes.
The model file names no subsystems; reactions are grouped by the subsystem or pathway that their identifiers have in BiGG, VMH, KEGG or MetaCyc, so a group may be only a fragment of its pathway.

reaction | equation | compartment | EC | gene rule | PMID
(R)-Glycerate:NAD+ oxidoreductase | NAD + Glycerate ⇌ NADH + H+ + Tartronate semialdehyde | cytosol | 1.1.1.60 | A0U89_RS08680 | -
(R)-Glycerate:NADP+ oxidoreductase | NADP + Glycerate ⇌ NADPH + H+ + Tartronate semialdehyde | cytosol | 1.1.1.60 | A0U89_RS08680 | -
glycolaldehyde:NAD+ oxidoreductase | H2O + NAD + Glycolaldehyde → NADH + 2 H+ + Glycolate | cytosol | 1.2.1.21 | A0U89_RS13365 | -
(R)-3-Hydroxybutanoyl-CoA:NADP+ oxidoreductase | NADP + (R)-3-Hydroxybutanoyl-CoA ⇌ NADPH + H+ + Acetoacetyl-CoA | cytosol | 1.1.1.36 | A0U89_RS07735 | -
hydrogen-peroxide:hydrogen-peroxide oxidoreductase | 2 H2O2 → 2 H2O + O2 | cytosol | 1.11.1.21, 1.11.1.6 | A0U89_RS02630 and A0U89_RS05925 | -
4-hydroxy-2-oxoglutarate glyoxylate-lyase (pyruvate-forming) | 4-Hydroxy-2-oxoglutarate ⇌ Pyruvate + Glyoxalate | cytosol | 4.1.3.16, 4.1.3.42 | A0U89_RS06465 | -
aldehyde dehydrogenase (glyoxylate, NAD) | H2O + NAD + Glyoxalate ⇌ NADH + 2 H+ + Oxalate | cytosol | - | A0U89_RS01455 and A0U89_RS05040 and A0U89_RS05415 | -
Formate:NAD+ oxidoreductase | NAD + Formate → NADH + CO2 | cytosol | 1.17.1.9, 1.2.1.2 | (A0U89_RS08760 and A0U89_RS14295 and A0U89_RS14320) or (A0U89_RS08770 and A0U89_RS14330) | -
2-Phosphoglycolate phosphohydrolase | H2O + 2-Phosphoglycolate → Phosphate + Glycolate | cytosol | 3.1.3.18 | A0U89_RS07445 and A0U89_RS07195 | -